Fructose and mannose metabolism in Methanosarcina acetivorans C2A
Subsystem of Result_M_acetivorans_iMB745 (ankueken/SCC), a genome-scale metabolic model of Methanosarcina acetivorans C2A. It holds 3 reactions and 4 genes.
The model file names no subsystems; reactions are grouped by the subsystem or pathway that their identifiers have in BiGG, VMH, KEGG or MetaCyc, so a group may be only a fragment of its pathway.

- D-Fructose 1-phosphate ⇌ Dihydroxyacetone phosphate + D-Glyceraldehyde in the cytosol. D Fructose 1 phosphate D glyceraldehyde 3 phosphate lyase (EC 4.1.2.13), encoded by MA_RS02300 [MA0439] or MA_RS23960 [MA4591].
- GTP + H+ + D-Mannose 1-phosphate → GDP-D-mannose + Diphosphate in the cytosol. Mannose 1 phosphate guanylyltransferase (EC 2.7.7.13), encoded by MA_RS16430 [MA3140].
- GDP + H+ + D-Mannose 1-phosphate → GDP-D-mannose + Phosphate in the cytosol. MAN1PT2r, encoded by MA_RS19690 [MA3781].

Genes: MA_RS02300, MA_RS23960, MA_RS16430, MA_RS19690